Cardiolipin Biosynthesis CL(i-14:0/i-15:0/18:2(9Z,11Z)/i-13:0) (SMP0062627, PW063582)

Organism: Homo sapiens
Category: Metabolite Pathway / Disease

Steps:
1. NADH + Dihydroxyacetone phosphate + Hydrogen Ion => NAD + Glycerol 3-phosphate; catalysed by Glycerol-3-phosphate dehydrogenase [NAD(+)], cytoplasmic (GPD1)
2. Isotetradecanoyl-CoA + Glycerol 3-phosphate => Coenzyme A + LPA(i-14:0/0:0); catalysed by Glycerol-3-phosphate acyltransferase 1, mitochondrial (GPAM)
3. LPA(i-14:0/0:0) + Isopentadecanoyl-CoA => Coenzyme A + PA(i-14:0/i-15:0); catalysed by 1-acyl-sn-glycerol-3-phosphate acyltransferase epsilon (AGPAT5)
4. Cytidine triphosphate + PA(i-14:0/i-15:0) => CDP-DG(i-14:0/i-15:0) + Pyrophosphate; catalysed by Phosphatidate cytidylyltransferase 2 (CDS2); EC 2.7.7.41
5. CDP-DG(i-14:0/i-15:0) + Glycerol 3-phosphate => PGP(i-14:0/i-15:0) + Cytidine monophosphate; catalysed by CDP-diacylglycerol--glycerol-3-phosphate 3-phosphatidyltransferase, mitochondrial (PGS1); EC 2.7.8.5
6. PGP(i-14:0/i-15:0) + Water => PG(i-14:0/i-15:0) + Phosphate; catalysed by Phosphatidylglycerophosphatase and protein-tyrosine phosphatase 1 (PTPMT1)
7. CDP-DG(18:2(9Z,11Z)/i-13:0) + PG(i-14:0/i-15:0) => Cytidine monophosphate + CL(i-14:0/i-15:0/18:2(9Z,11Z)/i-13:0); catalysed by Cardiolipin synthase (CRLS1)

Linked pathways:
Glycolysis via Dihydroxyacetone phosphate

Proteins:
Phosphatidate cytidylyltransferase 2 (CDS2, O95674); Cardiolipin synthase (CRLS1, Q9UJA2); CDP-diacylglycerol--glycerol-3-phosphate 3-phosphatidyltransferase, mitochondrial (PGS1, Q32NB8); Glycerol-3-phosphate acyltransferase 1, mitochondrial (GPAM, Q9HCL2); Glycerol-3-phosphate dehydrogenase [NAD(+)], cytoplasmic (GPD1, P21695); Phosphatidylglycerophosphatase and protein-tyrosine phosphatase 1 (PTPMT1, Q8WUK0); 1-acyl-sn-glycerol-3-phosphate acyltransferase epsilon (AGPAT5, Q9NUQ2)

Metabolites:
CDP-DG(18:2(9Z,11Z)/i-13:0); CDP-DG(i-14:0/i-15:0); CL(i-14:0/i-15:0/18:2(9Z,11Z)/i-13:0); Coenzyme A; Cytidine monophosphate; Cytidine triphosphate; Dihydroxyacetone phosphate; Glycerol 3-phosphate; Hydrogen Ion; Isopentadecanoyl-CoA; Isotetradecanoyl-CoA; LPA(i-14:0/0:0); NAD; NADH; PA(i-14:0/i-15:0); PG(i-14:0/i-15:0); PGP(i-14:0/i-15:0); Phosphate; Pyrophosphate; Water

Description:
Cardiolipin (CL) is an important component of the inner mitochondrial membrane where it constitutes about 20% of the total lipid composition. It is essential for the optimal function of numerous enzymes that are involved in mitochondrial energy metabolism. (Wikipedia) Cardiolipin biosynthesis occurs mainly in the mitochondria, but there also exists an alternative synthesis route for CDP-diacylglycerol that takes place in the endoplasmic reticulum. This second route may supplement this pathway. All membrane-localized enzymes are coloured dark green in the image. First, dihydroxyacetone phosphate (or glycerone phosphate) from glycolysis is used by the cytosolic enzyme glycerol-3-phosphate dehydrogenase [NAD(+)] to synthesize sn-glycerol 3-phosphate. Second, the mitochondrial outer membrane enzyme glycerol-3-phosphate acyltransferase esterifies an acyl-group to the sn-1 position of sn-glycerol 3-phosphate to form 1-acyl-sn-glycerol 3-phosphate (lysophosphatidic acid or LPA). Third, the enzyme 1-acyl-sn-glycerol-3-phosphate acyltransferase converts LPA into phosphatidic acid (PA or 1,2-diacyl-sn-glycerol 3-phosphate) by esterifying an acyl-group to the sn-2 position of the glycerol backbone. PA is then transferred to the inner mitochondrial membrane to continue cardiolipin synthesis. Fourth, magnesium-dependent phosphatidate cytidylyltransferase catalyzes the conversion of PA into CDP-diacylglycerol. Fifth, CDP-diacylglycerol--glycerol-3-phosphate 3-phosphatidyltransferase synthesizes phosphatidylglycerophosphate (PGP). Sixth, phosphatidylglycerophosphatase and protein-tyrosine phosphatase dephosphorylates PGP to form phosphatidylglycerol (PG). Last, cardiolipin synthase catalyzes the synthesis of cardiolipin by transferring a phosphatidyl group from a second CDP-diacylglycerol to PG. It requires a divalent metal cation cofactor. Newly synthesized cardiolipins undergo remodeling, a process carried out by the enzyme tafazzin. A mutated tafazzin gene disrupts this post-synthetic remodeling and causes Barth syndrome (BTHS), an X-linked human disease (PMID: 16973164). BTHS patients seem to lack acyl specificity and consequently, many potential cardiolipin species can exist (PMID: 16226238).

References:
PMID 16678169, PMID 21173190, PMID 22409430, PMID 18238778, PMID 16460752, PMID 24549054, PMID 7772607, PMID 14702039, PMID 17974005